ecModel (SysBioChalmers/EnzymeConstrained_humanModels): Cysteine and methionine metabolism
Organism: Homo sapiens
80 reactions and 33 genes.

- H2O + SAH → pmet_HMR_3877 in the cytosol. (arm), encoded by AHCY or AHCYL2 or AHCYL1.
- pmet_HMR_3877 [cytosol] + 4.1671e-08 prot_P23526 [extracellular] → adenosine [cytosol] + homocysteine [cytosol]. (No1), encoded by AHCY.
- homocysteine [cytosol] + serine [cytosol] + 8.1699e-06 prot_P35520 [extracellular] → H2O [cytosol] + L-cystathionine [cytosol]. (No1), encoded by CBS.
- H2O [cytosol] + L-cystathionine [cytosol] + 3.7037e-05 prot_P32929 [extracellular] → 2-oxobutyrate [cytosol] + cysteine [cytosol] + H+ [cytosol] + NH3 [cytosol]. (No1), encoded by CTH.
- AKG + cysteine → pmet_HMR_3912 in the cytosol. (arm), encoded by GOT1 or GOT2.
- 8.6266e-07 prot_P17174 [extracellular] + pmet_HMR_3912 [cytosol] → glutamate [cytosol] + mercaptopyruvate [cytosol]. (No1), encoded by GOT1.
- 3-sulfopyruvate + glutamate → pmet_HMR_8066 in the cytosol. (arm), encoded by GOT1 or GOT2.
- 8.6266e-07 prot_P17174 [extracellular] + pmet_HMR_8066 [cytosol] → AKG [cytosol] + L-cysteate [cytosol]. (No1), encoded by GOT1.
- AKG + L-cysteate → pmet_HMR_8066_REV in the cytosol. (reversible) (arm), encoded by GOT1 or GOT2.
- 8.6266e-07 prot_P17174 [extracellular] + pmet_HMR_8066_REV [cytosol] → 3-sulfopyruvate [cytosol] + glutamate [cytosol]. (reversible) (No1), encoded by GOT1.
- 3-sulfopyruvate [cytosol] + H+ [cytosol] + NADH [cytosol] + 3.5251e-08 prot_P40925 [extracellular] → (S)-3-sulfolactate [cytosol] + NAD+ [cytosol]. (reversible) (No1), encoded by MDH1.
- (S)-3-sulfolactate [cytosol] + NAD+ [cytosol] + 1.8519e-06 prot_P40925 [extracellular] → 3-sulfopyruvate [cytosol] + H+ [cytosol] + NADH [cytosol]. (No1), encoded by MDH1.
- glutamate + mercaptopyruvate → pmet_HMR_3912_REV in the cytosol. (reversible) (arm), encoded by GOT1 or GOT2.
- 8.6266e-07 prot_P17174 [extracellular] + pmet_HMR_3912_REV [cytosol] → AKG [cytosol] + cysteine [cytosol]. (reversible) (No1), encoded by GOT1.
- cysteine [cytosol] + H2O [cytosol] + 3.7037e-05 prot_P32929 [extracellular] → 2 H+ [cytosol] + H2S [cytosol] + NH3 [cytosol] + pyruvate [cytosol]. (No1), encoded by CTH.
- H+ [cytosol] + H2S [cytosol] + serine [cytosol] + 7.1225e-06 prot_P35520 [extracellular] → cysteine [cytosol] + H2O [cytosol]. (No1), encoded by CBS.
- cysteine [cytosol] + H2O [cytosol] + 3.7037e-05 prot_P32929 [extracellular] → H+ [cytosol] + H2S [cytosol] + NH4+ [cytosol] + pyruvate [cytosol]. L-Cysteine L-Homocysteine-Lyase (Deaminating) (No1), encoded by CTH.
- H+ [cytosol] + H2S [cytosol] + NH4+ [cytosol] + pyruvate [cytosol] + 3.7037e-05 prot_P32929 [extracellular] → cysteine [cytosol] + H2O [cytosol]. L-Cysteine L-Homocysteine-Lyase (Deaminating) (reversible) (No1), encoded by CTH.
- 2 cysteine + NADP+ → pmet_HMR_3995_REV in the cytosol. (reversible) (arm), encoded by ATG9B or TXNRD2 or TXNRD3 or TXNRD1.
- 5.9647e-06 prot_Q674R7 [extracellular] + pmet_HMR_3995_REV [cytosol] → cystine [cytosol] + H+ [cytosol] + NADPH [cytosol]. (reversible) (No1), encoded by ATG9B.
- cystine + H+ + NADPH → pmet_HMR_3995 in the cytosol. (arm), encoded by ATG9B or TXNRD2 or TXNRD3 or TXNRD1.
- pmet_HMR_3995 [cytosol] + 8.3417e-06 prot_Q674R7 [extracellular] → 2 cysteine [cytosol] + NADP+ [cytosol]. (No1), encoded by ATG9B.
- 8.3417e-06 prot_Q9NNW7 [extracellular] + pmet_HMR_3995 [cytosol] → 2 cysteine [cytosol] + NADP+ [cytosol]. (No2), encoded by TXNRD2.
- 8.3417e-06 prot_Q86VQ6 [extracellular] + pmet_HMR_3995 [cytosol] → 2 cysteine [cytosol] + NADP+ [cytosol]. (No3), encoded by TXNRD3.
- 8.3417e-06 prot_Q16881 [extracellular] + pmet_HMR_3995 [cytosol] → 2 cysteine [cytosol] + NADP+ [cytosol]. (No4), encoded by TXNRD1.
- 5.9647e-06 prot_Q9NNW7 [extracellular] + pmet_HMR_3995_REV [cytosol] → cystine [cytosol] + H+ [cytosol] + NADPH [cytosol]. (reversible) (No2), encoded by TXNRD2.
- 5.9647e-06 prot_Q86VQ6 [extracellular] + pmet_HMR_3995_REV [cytosol] → cystine [cytosol] + H+ [cytosol] + NADPH [cytosol]. (reversible) (No3), encoded by TXNRD3.
- 5.9647e-06 prot_Q16881 [extracellular] + pmet_HMR_3995_REV [cytosol] → cystine [cytosol] + H+ [cytosol] + NADPH [cytosol]. (reversible) (No4), encoded by TXNRD1.
- 1.1871e-06 prot_P00505 [extracellular] + pmet_HMR_3912_REV [cytosol] → AKG [cytosol] + cysteine [cytosol]. (reversible) (No2), encoded by GOT2.
- 6.3131e-07 prot_P00505 [extracellular] + pmet_HMR_8066_REV [cytosol] → 3-sulfopyruvate [cytosol] + glutamate [cytosol]. (reversible) (No2), encoded by GOT2.
- 6.3131e-07 prot_P00505 [extracellular] + pmet_HMR_8066 [cytosol] → AKG [cytosol] + L-cysteate [cytosol]. (No2), encoded by GOT2.
- H+ + mercaptopyruvate + sulfite → pmet_HMR_3928 in the cytosol. (arm), encoded by MPST or TST.
- pmet_HMR_3928 [cytosol] + 1.213e-06 prot_P25325 [extracellular] → H2S2O3 [cytosol] + pyruvate [cytosol]. (No1), encoded by MPST.
- pmet_HMR_3928 [cytosol] + 5.171e-05 prot_Q16762 [extracellular] → H2S2O3 [cytosol] + pyruvate [cytosol]. (No2), encoded by TST.
- mercaptopyruvate + sulfite → pmet_HMR_6515 in the cytosol. (arm), encoded by MPST or TST.
- 1.213e-06 prot_P25325 [extracellular] + pmet_HMR_6515 [cytosol] → pyruvate [cytosol] + thiosulfate [cytosol]. (No1), encoded by MPST.
- 5.171e-05 prot_Q16762 [extracellular] + pmet_HMR_6515 [cytosol] → pyruvate [cytosol] + thiosulfate [cytosol]. (No2), encoded by TST.
- hydrogen-cyanide + mercaptopyruvate → pmet_HMR_6518 in the cytosol. (arm), encoded by MPST or TST.
- 1.213e-06 prot_P25325 [extracellular] + pmet_HMR_6518 [cytosol] → H+ [cytosol] + pyruvate [cytosol] + thiocyanate [cytosol]. (No1), encoded by MPST.
- 5.171e-05 prot_Q16762 [extracellular] + pmet_HMR_6518 [cytosol] → H+ [cytosol] + pyruvate [cytosol] + thiocyanate [cytosol]. (No2), encoded by TST.
- H+ + mercaptopyruvate + NADH → pmet_HMR_6519_REV in the cytosol. (reversible) (arm), encoded by LDHB or UEVLD.
- 1.0415e-06 prot_P07195 [extracellular] + pmet_HMR_6519_REV [cytosol] → 3-mercaptolactate [cytosol] + NAD+ [cytosol]. (reversible) (No1), encoded by LDHB.
- 3-mercaptolactate + NAD+ → pmet_HMR_6519 in the cytosol. (arm), encoded by LDHB or UEVLD.
- 4.6296e-06 prot_P07195 [extracellular] + pmet_HMR_6519 [cytosol] → H+ [cytosol] + mercaptopyruvate [cytosol] + NADH [cytosol]. (No1), encoded by LDHB.
- 4.6296e-06 prot_Q8IX04 [extracellular] + pmet_HMR_6519 [cytosol] → H+ [cytosol] + mercaptopyruvate [cytosol] + NADH [cytosol]. (No2), encoded by UEVLD.
- 1.0415e-06 prot_Q8IX04 [extracellular] + pmet_HMR_6519_REV [cytosol] → 3-mercaptolactate [cytosol] + NAD+ [cytosol]. (reversible) (No2), encoded by UEVLD.
- 6.3131e-07 prot_P00505 [extracellular] + pmet_HMR_3912 [cytosol] → glutamate [cytosol] + mercaptopyruvate [cytosol]. (No2), encoded by GOT2.
- 5-methyl-THF [cytosol] + homocysteine [cytosol] + 4.1173e-05 prot_Q99707 [extracellular] → H+ [cytosol] + methionine [cytosol] + THF [cytosol]. (No1), encoded by MTR.
- ATP + H2O + methionine → pmet_HMR_3875 in the cytosol. (arm), encoded by MAT2B or MAT2A.
- pmet_HMR_3875 [cytosol] + 3.1458 prot_Q9NZL9 [extracellular] → Pi [cytosol] + PPi [cytosol] + SAM [cytosol]. (No1), encoded by MAT2B.
- pmet_HMR_3875 [cytosol] + 3.1458 prot_P31153 [extracellular] → Pi [cytosol] + PPi [cytosol] + SAM [cytosol]. (No2), encoded by MAT2A.
- H2O [cytosol] + methionine [cytosol] + O2 [cytosol] + 1.0684e-05 prot_Q96RQ9 [extracellular] → 4-methylthio-2-oxobutanoic acid [cytosol] + H+ [cytosol] + H2O2 [cytosol] + NH3 [cytosol]. (No1), encoded by IL4I1.
- acetate [cytosol] + methionine [cytosol] + 1.5694e-06 prot_Q03154 [extracellular] → H2O [cytosol] + N-acetylmethionine [cytosol]. (reversible) (No1), encoded by ACY1.
- H2O [cytosol] + N-acetylmethionine [cytosol] + 0.00012077 prot_Q03154 [extracellular] → acetate [cytosol] + methionine [cytosol]. (No1), encoded by ACY1.
- H+ [cytosol] + homocysteine [cytosol] + 5.8137e-08 prot_Q15165 [extracellular] → H2O [cytosol] + homocysteine-thiolactone [cytosol]. (reversible) (No1), encoded by PON2.
- H2O [cytosol] + homocysteine-thiolactone [cytosol] + 5.8137e-08 prot_Q15165 [extracellular] → H+ [cytosol] + homocysteine [cytosol]. (No1), encoded by PON2.
- pmet_HMR_3877 [cytosol] + 4.1671e-08 prot_Q96HN2 [extracellular] → adenosine [cytosol] + homocysteine [cytosol]. (No2), encoded by AHCYL2.
- pmet_HMR_3877 [cytosol] + 4.1671e-08 prot_O43865 [extracellular] → adenosine [cytosol] + homocysteine [cytosol]. (No3), encoded by AHCYL1.
- PAPS [cytosol] + thioredoxin [cytosol] + 0.0022401 prot_P0DMM9 [extracellular] → oxidized thioredoxin [cytosol] + PAP [cytosol] + sulfite [cytosol]. (No1), encoded by SULT1A3.
- methylthioribose-1p [cytosol] + 8.3417e-08 prot_Q9BV20 [extracellular] → S-methyl-5-thio-D-ribulose-1-phosphate [cytosol]. (No1), encoded by MRI1.
- S-methyl-5-thio-D-ribulose-1-phosphate [cytosol] + 1.6835e-05 prot_Q96GX9 [extracellular] → 2,3-diketo-5-methylthiopentyl-1-phosphate [cytosol] + H2O [cytosol]. (No1), encoded by APIP.
- 2,3-diketo-5-methylthiopentyl-1-phosphate [cytosol] + H2O [cytosol] + 2.8044e-05 prot_Q9UHY7 [extracellular] → 1,2-dihydroxy-5-(methylthio)pent-1-en-3-one [cytosol] + Pi [cytosol]. (No1), encoded by ENOPH1.
- 1,2-dihydroxy-5-(methylthio)pent-1-en-3-one [cytosol] + O2 [cytosol] + 2.354e-05 prot_Q9BV57 [extracellular] → 3-(methylthio)propionic acid [cytosol] + CO [cytosol] + formate [cytosol] + 2 H+ [cytosol]. (No1), encoded by ADI1.
- 1,2-dihydroxy-5-(methylthio)pent-1-en-3-one [cytosol] + O2 [cytosol] + 2.354e-05 prot_Q9BV57 [extracellular] → 4-methylthio-2-oxobutanoic acid [cytosol] + formate [cytosol] + 2 H+ [cytosol]. (No1), encoded by ADI1.
- dehydroalanine [cytosol] + NADPH [cytosol] + PAPS [cytosol] + 0.0022401 prot_P0DMM9 [extracellular] → L-cysteate [cytosol] + NADP+ [cytosol] + PAP [cytosol]. (No1), encoded by SULT1A3.
- DNA + SAM → pmet_HMR_8641 in the nucleus. (arm), encoded by (DNMT3B and DNMT1) or TRDMT1 or DNMT3A.
- pmet_HMR_8641 [nucleus] + 0.021368 prot_P26358 [extracellular] + 0.021368 prot_Q9UBC3 [extracellular] → DNA-5-methylcytosine [nucleus] + H+ [nucleus] + SAH [nucleus]. (No1), encoded by DNMT3B and DNMT1.
- pmet_HMR_8641 [nucleus] + 0.021368 prot_O14717 [extracellular] → DNA-5-methylcytosine [nucleus] + H+ [nucleus] + SAH [nucleus]. (No2), encoded by TRDMT1.
- pmet_HMR_8641 [nucleus] + 0.021368 prot_Q9Y6K1 [extracellular] → DNA-5-methylcytosine [nucleus] + H+ [nucleus] + SAH [nucleus]. (No3), encoded by DNMT3A.
- H2O [mitochondria] + O2 [mitochondria] + sulfite [mitochondria] + 9.8853e-06 prot_P51687 [extracellular] → H2O2 [mitochondria] + sulfate [mitochondria]. (No1), encoded by SUOX.
- hydrogen-cyanide + thiosulfate → pmet_HMR_6520 in the mitochondria. (arm), encoded by MPST or TST.
- 2.4582e-05 prot_P25325 [extracellular] + pmet_HMR_6520 [mitochondria] → H+ [mitochondria] + sulfite [mitochondria] + thiocyanate [mitochondria]. (No1), encoded by MPST.
- H+ + sulfite + thiocyanate → pmet_HMR_6520_REV in the mitochondria. (reversible) (arm), encoded by MPST or TST.
- 1.213e-06 prot_P25325 [extracellular] + pmet_HMR_6520_REV [mitochondria] → hydrogen-cyanide [mitochondria] + thiosulfate [mitochondria]. (reversible) (No1), encoded by MPST.
- 5.171e-05 prot_Q16762 [extracellular] + pmet_HMR_6520_REV [mitochondria] → hydrogen-cyanide [mitochondria] + thiosulfate [mitochondria]. (reversible) (No2), encoded by TST.
- 2.5961e-05 prot_Q16762 [extracellular] + pmet_HMR_6520 [mitochondria] → H+ [mitochondria] + sulfite [mitochondria] + thiocyanate [mitochondria]. (No2), encoded by TST.
- 3-sulfopyruvate [mitochondria] + glutamate [mitochondria] + 6.3131e-07 prot_P00505 [extracellular] → AKG [mitochondria] + L-cysteate [mitochondria]. (No1), encoded by GOT2.
- AKG [mitochondria] + L-cysteate [mitochondria] + 6.3131e-07 prot_P00505 [extracellular] → 3-sulfopyruvate [mitochondria] + glutamate [mitochondria]. (reversible) (No1), encoded by GOT2.
- 3-sulfopyruvate [mitochondria] + H+ [mitochondria] + NADH [mitochondria] + 3.5251e-08 prot_P40926 [extracellular] → (S)-3-sulfolactate [mitochondria] + NAD+ [mitochondria]. (reversible) (No1), encoded by MDH2.
- (S)-3-sulfolactate [mitochondria] + NAD+ [mitochondria] + 1.8519e-06 prot_P40926 [extracellular] → 3-sulfopyruvate [mitochondria] + H+ [mitochondria] + NADH [mitochondria]. (No1), encoded by MDH2.